28116.7 (emmamglass/PATHGENN): Pentose phosphate pathway
Organism: Bacteroides ovatus
18 reactions and 25 genes.
The model file names no subsystems; reactions are grouped by the subsystem or pathway that their identifiers have in BiGG, VMH, KEGG or MetaCyc, so a group may be only a fragment of its pathway.
The model names genes by KEGG entries, such as mbj:KQ51_01759. These are probably homologs, not this organism's own genes.

- D-Ribose + ATP <=> ADP + H+ + ribose-5-phosphate in the cytosol. Ribokinase (EC 2.7.1.15), encoded by mbj:KQ51_01759 or boa:Bovatus_02887 or blf:BLIF_1546 or bhan:CGC63_08845.
- ATP + ribose-5-phosphate <=> AMP + H+ + PRPP in the cytosol. 5-phosphoribose pyrophosphorylase (EC 2.7.6.1), encoded by boa:Bovatus_00873.
- ribose-5-phosphate <=> D-Ribulose5-phosphate in the cytosol. 5-phosphoribose isomerase (EC 5.3.1.6), encoded by pcay:FRD00_24375 or bxy:BXY_15540 or boa:Bovatus_02059.
- D-Ribulose5-phosphate <=> D-Xylulose5-phosphate in the cytosol. Erythrose-4-Phosphate Epimerase (EC 5.1.3.1), encoded by boa:Bovatus_04090.
- D-Xylulose5-phosphate + alpha-D-Ribose 5-phosphate <=> Sedoheptulose7-phosphate + Glyceraldehyde3-phosphate in the cytosol. Transketolase (EC 2.2.1.1), encoded by apv:Apar_0129 or boa:Bovatus_00204.
- 2-Keto-3-deoxy-6-phosphogluconate <=> Pyruvate + Glyceraldehyde3-phosphate in the cytosol. 2-Dehydro-3-Deoxy-D-Gluconate-6-Phosphate D-Glyceraldehyde-3-Phosphate-Lyase (EC 4.1.2.-, 4.1.2.14), encoded by bxy:BXY_00570.
- D-Xylulose5-phosphate + D-Erythrose4-phosphate <=> Glyceraldehyde3-phosphate + 6-O-phosphonato-beta-D-fructofuranose in the cytosol. D-Fructose 6-phosphate:D-glyceraldehyde-3-phosphate glycolaldehyde transferase (EC 2.2.1.1), encoded by apv:Apar_0129 or boa:Bovatus_00204.
- deoxyribose-5-phosphate <=> Acetaldehyde + Glyceraldehyde3-phosphate in the cytosol. 2-Deoxy-D-Ribose-5-Phosphate Acetaldehyde-Lyase (D-Glyceraldehyde-3-Phosphate-Forming) (EC 4.1.2.4), encoded by boa:Bovatus_03354.
- Glyceraldehyde3-phosphate + Sedoheptulose7-phosphate <=> D-fructose-6-phosphate + D-Erythrose4-phosphate in the cytosol. Transaldolase (EC 2.2.1.2), encoded by boa:Bovatus_01712.
- 6-Phospho-D-gluconate + NADP <=> NADPH + CO2 + D-Ribulose5-phosphate in the cytosol. Phosphogluconate Dehydrogenase (Decarboxylating) (EC 1.1.1.351, 1.1.1.44), encoded by boa:Bovatus_00356.
- deoxyribose-5-phosphate + ADP + H+ <=> Thyminose + ATP in the cytosol. Deoxyribokinase (EC 2.7.1.15), encoded by mbj:KQ51_01759 or boa:Bovatus_02887 or blf:BLIF_1546 or bhan:CGC63_08845.
- ATP + 2-keto-3-deoxygluconate <=> 2-Dehydro-3-deoxy-D-galactonate 6-phosphate + ADP + H+ in the cytosol. ATP:2-dehydro-3-deoxy-D-gluconate 6-phosphotransferase (EC 2.7.1.45), encoded by boa:Bovatus_01262.
- Ribose 1-phosphate <=> alpha-D-Ribose 5-phosphate in the cytosol. Phosphoglucomutase (EC 5.4.2.2, 5.4.2.7), encoded by bxy:BXY_45690 or salx:SALLE_v1c03860.
- Glycerate + ATP <=> ADP + H+ + 2-Phospho-D-glycerate in the cytosol. ATP:(R)-glycerate 2-phosphotransferase (EC 2.7.1.-, 2.7.1.165, 2.7.1.31), encoded by boa:Bovatus_02879 or caer:CSV91_07250.
- Q + ALPHA-D-GLUCOSE <=> Gluconolactone + QH2 in the cytosol. D-glucose:ubiquinone oxidoreductase (EC 1.1.5.2), encoded by rhoz:GXP67_09795.
- Gluconolactone + H2O <=> GLCN + H+ in the cytosol. D-Glucono-1,5-lactone lactonohydrolase (EC 3.1.1.17), encoded by psl:Psta_4204.
- NADP + beta-D-Glucose 6-phosphate <=> NADPH + H+ + 6-phospho-D-glucono-1-5-lactone in the cytosol. 6-phosphoglucose dehydrogenase (EC 1.1.1.49), encoded by boa:Bovatus_00357.
- 6-phospho-D-glucono-1-5-lactone + H2O <=> H+ + 6-Phospho-D-gluconate in the cytosol. 6-Phosphogluconolactonase (EC 3.1.1.31), encoded by boa:Bovatus_00358 or boa:Bovatus_04645.

Genes: mbj:KQ51_01759, boa:Bovatus_02887, blf:BLIF_1546, bhan:CGC63_08845, bxy:BXY_00570, apv:Apar_0129, boa:Bovatus_00204, boa:Bovatus_00873, boa:Bovatus_01262, pcay:FRD00_24375, bxy:BXY_15540, boa:Bovatus_02059, bxy:BXY_45690, salx:SALLE_v1c03860, boa:Bovatus_04090, boa:Bovatus_02879, caer:CSV91_07250, psl:Psta_4204, rhoz:GXP67_09795, boa:Bovatus_00356, boa:Bovatus_03354, boa:Bovatus_01712, boa:Bovatus_00358, boa:Bovatus_04645, boa:Bovatus_00357